One subsystem of Lactobacillus plantarum strain NL42 (Tjmoutinho/Lactobacillus), a genome-scale metabolic model of Lactiplantibacillus plantarum: 16 reactions and 14 genes.
The model file names no subsystems; reactions are grouped by the subsystem or pathway that their identifiers have in BiGG, VMH, KEGG or MetaCyc, so a group may be only a fragment of its pathway.

- ATP + Shikimate <-> ADP + H+ + 3-phosphoshikimate in the cytosol. ATP:shikimate 3-phosphotransferase (EC 2.7.1.71), encoded by 1590_._146_._peg_._1731.
- Phosphoenolpyruvate + 3-phosphoshikimate -> Phosphate + 5-O--1-Carboxyvinyl-3-phosphoshikimate in the cytosol. Phosphoenolpyruvate:3-phosphoshikimate 5-O-(1-carboxyvinyl)-transferase (EC 2.5.1.19), no gene assigned.
- 5-O--1-Carboxyvinyl-3-phosphoshikimate -> Phosphate + Chorismate in the cytosol. 5-O-(1-Carboxyvinyl)-3-phosphoshikimate phosphate-lyase (chorismate-forming) (EC 4.2.3.5), encoded by 1590_._146_._peg_._1735.
- L-Glutamine + Chorismate -> Pyruvate + L-Glutamate + H+ + Anthranilate in the cytosol. Chorismate pyruvate-lyase (amino-accepting) (EC 4.1.3.27), encoded by 1590_._146_._peg_._1380.
- Anthranilate + PRPP -> PPi + H+ + N-5-phosphoribosyl-anthranilate in the cytosol. N-(5-Phospho-D-ribosyl)anthranilate:pyrophosphate phosphoribosyl-transferase (EC 2.4.2.18), encoded by 1590_._146_._peg_._1382.
- N-5-phosphoribosyl-anthranilate <-> 1-(2-carboxyphenylamino)-1-deoxyribulose 5-phosphate in the cytosol. N-(5-Phospho-beta-D-ribosyl)anthranilate ketol-isomerase (EC 5.3.1.24), encoded by 1590_._146_._peg_._1384.
- H+ + 1-(2-carboxyphenylamino)-1-deoxyribulose 5-phosphate -> H2O + CO2 + Indoleglycerol phosphate in the cytosol. 1-(2-Carboxyphenylamino)-1-deoxy-D-ribulose-5-phosphate carboxy-lyase(cyclizing) (EC 4.1.1.48), encoded by 1590_._146_._peg_._1383.
- Indoleglycerol phosphate <-> Glyceraldehyde3-phosphate + indol in the cytosol. (1S,2R)-1-C-(indol-3-yl)glycerol 3-phosphate D-glyceraldehyde-3-phosphate-lyase (EC 4.1.2.8, 4.2.1.20), encoded by 1590_._146_._peg_._1385 and 1590_._146_._peg_._1386.
- L-Serine + indol -> H2O + L-Tryptophan in the cytosol. L-serine hydro-lyase (adding indole; L-tryptophan-forming) (EC 4.2.1.122, 4.2.1.20), encoded by 1590_._146_._peg_._1385 and 1590_._146_._peg_._1386.
- NH3 + Chorismate -> H2O + Pyruvate + H+ + Anthranilate in the cytosol. chorismate pyruvate-lyase (amino-accepting; anthranilate-forming) (EC 4.1.3.27), encoded by 1590_._146_._peg_._1380.
- NAD + Prephenate -> NADH + CO2 + p-hydroxyphenylpyruvate in the cytosol. Prephenate:NAD+ oxidoreductase(decarboxylating) (EC 1.3.1.12), encoded by 1590_._146_._peg_._1732.
- NADP + Prephenate -> NADPH + CO2 + p-hydroxyphenylpyruvate in the cytosol. Prephenate:NADP+ oxidoreductase(decarboxylating) (EC 1.3.1.13), encoded by 1590_._146_._peg_._1732.
- NADP + Shikimate <-> NADPH + H+ + 3-Dehydroshikimate in the cytosol. Shikimate:NADP+ 3-oxidoreductase (EC 1.1.1.25, 1.1.1.282), encoded by 1590_._146_._peg_._2982.
- H2O + Phosphoenolpyruvate + D-Erythrose4-phosphate -> Phosphate + DAHP in the cytosol. Phosphoenolpyruvate:D-erythrose-4-phosphate C-(1-carboxyvinyl)transferase (phosphate hydrolysing, 2-carboxy-2-oxoethyl-forming) (EC 2.5.1.54, 4.1.2.15), encoded by 1590_._146_._peg_._865 or 1590_._146_._peg_._866.
- DAHP -> Phosphate + 5-Dehydroquinate in the cytosol. 2-Dehydro-3-deoxy-D-arabino-heptonate 7-phosphate phosphate-lyase (cyclyzing) (EC 4.2.3.4), encoded by 1590_._146_._peg_._867.
- 5-Dehydroquinate -> H2O + 3-Dehydroshikimate in the cytosol. 3-Dehydroquinate hydro-lyase (EC 4.2.1.10), encoded by 1590_._146_._peg_._2980.

Genes: 1590_._146_._peg_._1385, 1590_._146_._peg_._1386, 1590_._146_._peg_._1731, 1590_._146_._peg_._1732, 1590_._146_._peg_._867, 1590_._146_._peg_._1380, 1590_._146_._peg_._2982, 1590_._146_._peg_._1735, 1590_._146_._peg_._1384, 1590_._146_._peg_._1382, 1590_._146_._peg_._2980, 1590_._146_._peg_._865, 1590_._146_._peg_._866, 1590_._146_._peg_._1383

Subsystem: Phenylalanine, tyrosine and tryptophan biosynthesis